Ubiquinone and other terpenoid-quinone biosynthesis in Lacticaseibacillus paracasei
Subsystem of Lactobacillus paracasei strain DPC4206 (Tjmoutinho/Lactobacillus), a genome-scale metabolic model of Lacticaseibacillus paracasei. It holds 7 reactions and 6 genes.
The model file names no subsystems; reactions are grouped by the subsystem or pathway that their identifiers have in BiGG, VMH, KEGG or MetaCyc, so a group may be only a fragment of its pathway.

1. L-Tyrosine:2-oxoglutarate aminotransferase (rxn00527_c), EC 2.6.1.1, 2.6.1.5, 2.6.1.57
   2-Oxoglutarate + L-Tyrosine ⇌ L-Glutamate + p-hydroxyphenylpyruvate  (cytosol)
   Genes: (1597__SBML_DOTqSBML_DOT__peg_._1896 or 1597__SBML_DOTqSBML_DOT__peg_._314) or (1597__SBML_DOTqSBML_DOT__peg_._1022 or 1597__SBML_DOTqSBML_DOT__peg_._406) or (1597__SBML_DOTqSBML_DOT__peg_._1788 or 1597__SBML_DOTqSBML_DOT__peg_._1799)

2. S-adenosyl-L-methionine:3-(all-trans-octaprenyl)benzene-1,2-diol 2-O-methyltransferase (rxn03395_c), EC 2.1.1.222
   S-Adenosyl-L-methionine + 2-Octaprenyl-6-hydroxyphenol → S-Adenosyl-homocysteine + H+ + 2-Octaprenyl-6-methoxyphenol  (cytosol)

3. rxn03397_c, EC 2.1.1.201
   S-Adenosyl-L-methionine + 2-Octaprenyl-6-methoxy-1,4-benzoquinone → S-Adenosyl-homocysteine + H+ + 2-Octaprenyl-3-methyl-6-methoxy-1,4-benzoquinone  (cytosol)

4. 2-Octaprenyl-3-methyl-6-methoxy-1,4-benzoquinone ,NADPH2:oxygen oxidoreductase (rxn04139_c), EC 1.14.13.-
   NADPH + O2 + H+ + 2-Octaprenyl-3-methyl-6-methoxy-1,4-benzoquinone → H2O + NADP + 2-Octaprenyl-3-methyl-5-hydroxy-6-methoxy-1,4-benzoquinone  (cytosol)

5. 3-demethylubiquinone-9 3-o-methyltransferase (rxn11946_c), EC 2.1.1.64
   S-Adenosyl-L-methionine + 2-Octaprenyl-3-methyl-5-hydroxy-6-methoxy-1,4-benzoquinone → S-Adenosyl-homocysteine + H+ + Ubiquinone-8  (cytosol)

6. all-trans-octaprenyl-diphosphate:4-hydroxybenzoate 3-octaprenyltransferase (rxn03893_c), EC 2.5.1.-, 2.5.1.39
   4-Hydroxybenzoate + Farnesylfarnesylgeraniol → PPi + H+ + 3-Octaprenyl-4-hydroxybenzoate  (cytosol)

7. 3-octaprenyl-4-hydroxybenzoate carboxy-lyase (rxn03393_c), EC 4.1.1.-
   H+ + 3-Octaprenyl-4-hydroxybenzoate → CO2 + 2-Octaprenylphenol  (cytosol)

Genes: 1597__SBML_DOTqSBML_DOT__peg_._1896, 1597__SBML_DOTqSBML_DOT__peg_._314, 1597__SBML_DOTqSBML_DOT__peg_._1022, 1597__SBML_DOTqSBML_DOT__peg_._406, 1597__SBML_DOTqSBML_DOT__peg_._1788, 1597__SBML_DOTqSBML_DOT__peg_._1799